Glycine, serine, alanine and threonine metabolism in Homo sapiens
Subsystem of Recon205_20150128 (opencobra/cobratoolbox), a genome-scale metabolic model of Homo sapiens. It holds 38 reactions and 26 genes.

1. Aminoacetone:oxygen oxidoreductase(deaminating)(flavin-containing), EC 1.4.3.6
   H2O + O2 + ammonioacetone → Hydrogen peroxide + Ammonium + methylglyoxal  (cytosol)
   Genes: AOC3
   Evidence: PMID 10328770, 12878330

2. choline dehydrogenase (FAD acceptor), mitochondrial, EC 1.1.99.1
   FAD + Choline → FADH2 + betaine aldehyde  (mitochondrion)
   Genes: CHDH
   Evidence: PMID 15321791

3. betaine-aldehyde dehydrogenase, mitochondrial, EC 1.2.1.8
   H2O + NAD+ + betaine aldehyde → 2 H+ + NADH + glycine betaine  (mitochondrion)
   Evidence: PMID 15321791

4. dimethylglycine dehydrogenase, mitochondrial, EC 1.5.99.2
   H2O + FAD + N,N-dimethylglycine → FADH2 + formaldehyde + Sarcosine  (mitochondrion)
   Genes: DMGDH
   Evidence: PMID 10767172, 1123190

5. glycine hydroxymethyltransferase, reversible, mitochondrial, EC 2.1.2.1
   5,6,7,8-Tetrahydrofolate + L-serine ⇌ H2O + Glycine + 5,10-Methylenetetrahydrofolate  (mitochondrion)
   Genes: (SHMT2) or (SHMT1)
   Evidence: PMID 8505317, 8611185, 9038835

6. 5-aminolevulinate synthase, EC 2.3.1.37
   H+ + Glycine + Succinyl-CoA → CoA + CO2 + 5-Amino-4-oxopentanoate  (mitochondrion)
   Genes: (ALAS2) or (GCAT) or (ALAS1) or (ALAS1)
   Evidence: PMID 2263504

7. glycine-cleavage complex (lipoamide), mitochondrial, EC 2.1.2.10
   H+ + Glycine + lipoamide ⇌ CO2 + S-aminomethyldihydrolipoamide  (mitochondrion)
   Genes: (AMT) and (DLD) and (GLDC) and (GCSH)
   Evidence: PMID 15355973

8. glycine-cleavage system (lipoamide) irreversible, mitochondrial, EC 1.8.1.4
   5,6,7,8-Tetrahydrofolate + S-aminomethyldihydrolipoamide → Ammonium + dihydrolipoamide + 5,10-Methylenetetrahydrofolate  (mitochondrion)
   Genes: (AMT) and (DLD) and (GLDC) and (GCSH)
   Evidence: PMID 15355973

9. glycine-cleavage complex (lipoamide), mitochondrial, EC 2.1.2.10
   NAD+ + dihydrolipoamide ⇌ H+ + NADH + lipoamide  (mitochondrion)
   Genes: (AMT) and (DLD) and (GLDC) and (GCSH)
   Evidence: PMID 15355973

10. glycine-cleavage complex (lipoylprotein), mitochondrial, EC 2.1.2.10
   H+ + Glycine + Lipoylprotein ⇌ CO2 + S-Aminomethyldihydrolipoylprotein  (mitochondrion)
   Genes: (AMT) and (DLD) and (GLDC) and (GCSH)
   Evidence: PMID 15355973

11. glycine-cleavage complex (lipoylprotein) irreversible, mitochondrial, EC 1.8.1.4
   5,6,7,8-Tetrahydrofolate + S-Aminomethyldihydrolipoylprotein → Ammonium + 5,10-Methylenetetrahydrofolate + Dihydrolipolprotein  (mitochondrion)
   Genes: (AMT) and (DLD) and (GLDC) and (GCSH)
   Evidence: PMID 15355973

12. glycine-cleavage complex (lipoylprotein), mitochondrial, EC 2.1.2.10
   NAD+ + Dihydrolipolprotein ⇌ H+ + NADH + Lipoylprotein  (mitochondrion)
   Genes: (AMT) and (DLD) and (GLDC) and (GCSH)
   Evidence: PMID 15355973

13. glycine C-acetyltransferase, EC 2.3.1.29
   Acetyl-CoA + Glycine ⇌ CoA + L-2-amino-3-oxobutanoic acid  (mitochondrion)
   Genes: GCAT
   Evidence: PMID 10712613

14. L-2-amino-3-oxobutanoate decarboxylation, mitochondrial  (spontaneous), EC 1.1.1.381
   H+ + L-2-amino-3-oxobutanoic acid → CO2 + ammonioacetone  (mitochondrion)
   Evidence: PMID 12097150
   Note: Spontaneous reaction

15. RE2111, EC 2.3.1.13
   3-methylbut-2-enoyl-CoA(4-) + Glycine ⇌ H+ + CoA + 3-methylcrotonoylglycine  (mitochondrion)
   Genes: GLYAT
   Evidence: PMID 11406611, 657530

16. RE2117, EC 2.3.1.13
   Glycine + arachidonoyl-CoA(4-) ⇌ H+ + CoA + N-arachidonoylglycinate  (mitochondrion)
   Genes: GLYAT
   Evidence: PMID 10079066, 10903396

17. RE2427, EC 2.3.1.13
   Isovaleryl-CoA + Glycine ⇌ H+ + CoA + isovalerylglycine  (mitochondrion)
   Genes: GLYAT
   Evidence: PMID 3707752

18. RE2428, EC 2.3.1.13
   2-methylbutanoyl-CoA(4-) + Glycine ⇌ H+ + CoA + 2-methylbutyrylglycine  (mitochondrion)
   Genes: GLYAT
   Evidence: PMID 3707752

19. RE2429, EC 2.3.1.13
   isobutyryl-CoA(4-) + Glycine ⇌ H+ + CoA + isobutyrylglycine  (mitochondrion)
   Genes: GLYAT
   Evidence: PMID 3707752

20. acetylation of glycine
   Acetyl-CoA + Glycine → H+ + CoA + lac_L  (mitochondrion)
   Evidence: PMID 24816252
   Note: metabolome data: actylglycine in blood. Similar activity as EC 2.3.1.1 - amino-acid N-acetyltransferase, localization in mitochondria. One proton added to product side for mass and charge balancing.

21. phosphoglycerate dehydrogenase, EC 1.1.1.95
   NAD+ + 3-Phospho-D-glycerate → H+ + NADH + 3-phosphonatooxypyruvate(3-)  (cytosol)
   Genes: PHGDH
   Evidence: PMID 10713460

22. phosphoserine transaminase, EC 2.6.1.52
   L-glutamate(1-) + 3-phosphonatooxypyruvate(3-) → 2-Oxoglutarate + O-Phospho-L-serine  (cytosol)
   Genes: (PSAT1) or (PSAT1)
   Evidence: PMID 12633500

23. phosphoserine phosphatase (L-serine), EC 3.1.3.3
   H2O + O-Phospho-L-serine → phosphate + L-serine  (cytosol)
   Genes: (PSPHP1) or (PSPH)
   Evidence: PMID 9188776, 9573387

24. glycine hydroxymethyltransferase, reversible, EC 2.1.2.1
   5,6,7,8-Tetrahydrofolate + L-serine ⇌ H2O + Glycine + 5,10-Methylenetetrahydrofolate  (cytosol)
   Genes: (SHMT1) or (SHMT1)
   Evidence: PMID 8505317, 8611185, 9038835

25. glycine N-methyltransferase, EC 2.1.1.20
   S-Adenosyl-L-methionine + Glycine → H+ + S-Adenosyl-L-homocysteine + Sarcosine  (cytosol)
   Genes: GNMT
   Evidence: PMID 10843803, 11810299

26. L-Serine hydro-lyase, EC 4.3.1.17
   L-serine → H2O + 2-aminoacrylic acid  (cytosol)
   Genes: SDS
   Evidence: PMID 2674117

27. 2-Aminoacrylate hydrolysis, EC 4.3.1.17
   H2O + 2-aminoacrylic acid → Ammonium + pyruvate  (cytosol)
   Genes: SDS

28. L-Serine:pyruvate aminotransferase Glycine, serine and threonine metabolism EC:2.6.1.51
   pyruvate + L-serine → L-alanine + 3-hydroxypyruvate  (cytosol)
   Genes: AGXT
   Evidence: PMID 10347152, 6469715

29. sarcosine oxidase, peroxisomal, EC 1.5.3.1
   O2 + H2O + Sarcosine → Hydrogen peroxide + Glycine + formaldehyde  (peroxisome)
   Genes: PIPOX
   Evidence: PMID 10642506

30. glycine oxidase, perixosomal, EC 1.4.3.19, 1.4.3.3
   O2 + H2O + Glycine → Hydrogen peroxide + glyoxylate + Ammonium  (peroxisome)
   Evidence: PMID 9038835

31. serine-pyruvate aminotransferase (irreversible), peroxisomal, EC 2.6.1.44
   pyruvate + L-serine → L-alanine + 3-hydroxypyruvate  (peroxisome)
   Genes: AGXT
   Evidence: PMID 10960483, 9783918

32. threonine synthase, EC 4.2.3.1
   H2O + O-phosphonato-L-homoserine(2-) → phosphate + L-threonine  (cytosol)
   Genes: THNSL1

33. L-threonine deaminase, EC 4.3.1.19
   L-threonine → Ammonium + 2-Oxobutanoate  (cytosol)
   Genes: (SDS) or (SDSL)
   Evidence: PMID 12361482
   Note: Previous EC number: 4.2.1.16. New EC number 4.3.1.19. Can't enter this....

34. 2-Oxobutanoate dehydrogenase, cytosolic, EC 1.2.7.2
   NAD+ + 2-Oxobutanoate + CoA → NADH + CO2 + Propanoyl-CoA  (cytosol)
   Note: as shown in Lehninger (4th ed.) for threonine degradation MM

35. p-cumic alcohol:NAD+ oxidoreductase Glycine, serine and threonine metabolism EC:1.2.1.8
   H2O + NAD+ + betaine aldehyde ⇌ 2 H+ + NADH + glycine betaine  (cytosol)
   Genes: ALDH7A1
   Evidence: PMID 10505788, 7646513

36. betaine-homocysteine S-methyltransferase, EC 2.1.1.5
   L-homocysteine + glycine betaine → N,N-dimethylglycine + L-methionine  (cytosol)
   Genes: (BHMT2) or (BHMT)
   Evidence: PMID 9281325

37. p-Cumic alcohol:NADP+ oxidoreductase Glycine, serine and threonine metabolism EC:1.2.1.8
   H2O + NADP+ + betaine aldehyde ⇌ 2 H+ + NADPH + glycine betaine  (cytosol)
   Genes: ALDH7A1
   Evidence: PMID 10505788, 7646513

38. acetylation of threonine
   Acetyl-CoA + L-threonine → H+ + CoA + akg  (mitochondrion)
   Evidence: PMID 24816252
   Note: metabolome data: actyl-threonine in blood. Similar activity as EC 2.3.1.1 - amino-acid N-acetyltransferase, localization in mitochondria. One proton added to product side for mass and charge balance.

Genes: SDS, AOC3, ALAS2, GCAT, ALAS1, BHMT2, BHMT, CHDH, DMGDH, AMT, DLD, GLDC, GCSH, SHMT1, SHMT2, GNMT, PHGDH, PSAT1, PSPHP1, PSPH, PIPOX, AGXT, SDSL, THNSL1, ALDH7A1, GLYAT